# Phosphatidylethanolamine Biosynthesis PE(14:0/20:4(5Z,8Z,11Z,13E)+=O(15)) (SMP0127098, PW128717)

Organism: Homo sapiens
Category: Metabolic

## Description
Phosphatidylethanolamines (PE) are a class of phospholipids that incorporate a phosphoric acid headgroup into a diacylglycerol backbone. They are the second most abundant phospholipid in eukaryotic cell membranes, and contrary to phosphatidylcholine, it is concentrated with phosphatidylserine in the cell membrane's inner leaflet. In Homo sapiens, there exist two phosphatidylethanolamine biosynthesis pathways. In the visualization, all enzymes that are dark green in colour are membrane-localized. The first pathway synthesizes phosphatidylethanolamine from ethanolamine via the Kennedy pathway. First, the cytosol-localized enzyme choline/ethanolamine kinase catalyzes the conversion of choline into phosphocholine. Second, choline-phosphate cytidylyltransferase, localized to the endoplasmic reticulum membrane, catalyzes the conversion of phosphocholine to CDP-choline. Last, choline/ethanolaminephosphotransferase catalyzes phosphatidylcholine biosynthesis from CDP-choline. It requires either magnesium or manganese ions as cofactors. Phosphatidylethanolamine is also synthesized from phosphatidylserine at the mitochondrial inner membrane by phosphatidylserine decarboxylase. Phosphatidylserine, itself, is synthesized using a base-exchange reaction with phosphatidylcholine. This reaction is catalyzed by phosphatidylserine synthase which is located in the endoplasmic reticulum membrane.

## Reactions among these elements
1. Ethanolamine + Adenosine triphosphate => O-Phosphoethanolamine + Adenosine diphosphate + Hydrogen Ion; enzyme: Choline/ethanolamine kinase (CHKA)
2. Cytidine triphosphate + O-Phosphoethanolamine => Pyrophosphate + CDP-ethanolamine; enzyme: Ethanolamine-phosphate cytidylyltransferase (PCYT2)

## Proteins
Choline/ethanolamine kinase (CHKB, Q9Y259); Ethanolamine-phosphate cytidylyltransferase (PCYT2, Q99447); PhosphatidylSerine SYnthase; Choline/EthanolaminePhosphoTransferase

## Genes in the diagram
CHKA, PTDSS1, PISD, CEPT1

## Metabolites
Adenosine diphosphate; Adenosine triphosphate; Carbon dioxide; CDP-ethanolamine; Choline; Cytidine monophosphate; Cytidine triphosphate; Ethanolamine; Hydrogen Ion; L-Serine; O-Phosphoethanolamine; Phosphatidylcholine; Pyrophosphate

## References
PMID 22791820, PMID 10893425, PMID 19915674, PMID 1618328, PMID 16554811, PMID 15489334, PMID 9083101, PMID 14702039